One subsystem of AGORA2 Escherichia coli P0299917 7, a genome-scale metabolic model of Escherichia coli P0299917 7, version 2.01: 28 reactions and 17 genes.

reaction | equation | compartment | EC | gene rule | PMID
oxidoreductase | 2-Octaprenyl-3-methyl-6-methoxy-1,4-benzoquinone + Nicotinamide adenine dinucleotide phosphate - reduced + O2 -> Water + Nicotinamide adenine dinucleotide phosphate + 2-Octaprenyl-3-methyl-5-hydroxy-6-methoxy-1,4-benzoquinone | cytosol | 1.14.13.- | 1116053.3.694_16.peg | -
3-demethylubiquinone-9 3-o-methyltransferase | S-Adenosyl-L-methionine + 2-Octaprenyl-3-methyl-5-hydroxy-6-methoxy-1,4-benzoquinone <-> S-Adenosyl-L-homocysteine + Ubiquinone-8 | cytosol | 2.1.1.64 | 1116053.3.2513_11.peg or 1116053.3.2513_11.peg | -
S-adenosylmethione,2-demthylmenaquinone methyltransferase (menaquinone 7) | S-Adenosyl-L-homocysteine + Menaquinol 7 + Nicotinamide adenine dinucleotide phosphate -> 2-Demethylmenaquinone 7 + S-Adenosyl-L-methionine + Nicotinamide adenine dinucleotide phosphate - reduced | cytosol | - | - | -
1,4-dihydroxy-2-naphthoate polyprenyltransferase | 2-Demethylmenaquinone 7 + Carbon dioxide + Nicotinamide adenine dinucleotide - reduced + Diphosphate -> 1,4-Dihydroxy-2-naphthoate + all-trans-Heptaprenyl diphosphate + Nicotinamide adenine dinucleotide | cytosol | 2.5.1.74 | - | -
1,4-dihydroxy-2-naphthoate octaprenyltransferase | 1,4-Dihydroxy-2-naphthoate + all-trans-Octaprenyl diphosphate -> 2-Demethylmenaquinone 8 + Carbon dioxide + proton + Diphosphate | cytosol | - | 1116053.3.4324.peg | -
S-adenosylmethione:2-demthylmenaquinone methyltransferase (menaquinone 8) | 2-Demethylmenaquinone 8 + S-Adenosyl-L-methionine <-> S-Adenosyl-L-homocysteine + proton + Menaquinone 8 | cytosol | - | 1116053.3.4222.peg | -
1,4-dihydroxy-2-naphthoate octaprenyltransferase | 1,4-Dihydroxy-2-naphthoate + proton + all-trans-Octaprenyl diphosphate -> 2-Demethylmenaquinol 8 + Carbon dioxide + Diphosphate | cytosol | 2.5.1.74 | - | -
S-adenosylmethione:2-demthylmenaquinole methyltransferase (menaquinone 8) | 2-Demethylmenaquinol 8 + S-Adenosyl-L-methionine -> S-Adenosyl-L-homocysteine + proton + Menaquinol 8 | cytosol | 2.1.1.163 | - | -
3-Dimethylubiquinonol 3-methyltransferase | 2-Octaprenyl-3-methyl-5-hydroxy-6-methoxy-1,4-benzoquinol + S-Adenosyl-L-methionine -> S-Adenosyl-L-homocysteine + proton + Ubiquinol-8 | cytosol | 2.1.1.64 | - | -
2-octaprenyl-6-hydroxyphenol methylase | 2-Octaprenyl-6-hydroxyphenol + S-Adenosyl-L-methionine -> 2-Octaprenyl-6-methoxyphenol + S-Adenosyl-L-homocysteine + proton | cytosol | 2.1.1.222, 2.1.1.64 | 1116053.3.2513_11.peg or 1116053.3.2513_11.peg | -
2-octaprenyl-6-methoxyphenol hydroxylase | 2-Octaprenyl-6-methoxyphenol + O2 -> 2-Octaprenyl-6-methoxy-1,4-benzoquinone + Water | cytosol | 1.14.13.- | 1116053.3.3197.peg | -
2-octaprenyl-6-methoxyphenol hydroxylase (anaerobic) | 2-Octaprenyl-6-methoxyphenol + 2 ATP + 3 Water + Nicotinamide adenine dinucleotide -> 2-Octaprenyl-6-methoxy-1,4-benzoquinol + 2 ADP + 3 proton + Nicotinamide adenine dinucleotide - reduced + 2 hydrogenphosphate | cytosol | 1.14.13.- | - | -
2-Octaprenyl-6-methoxy-benzoquinol methylase | 2-Octaprenyl-6-methoxy-1,4-benzoquinol + S-Adenosyl-L-methionine -> 2-Octaprenyl-3-methyl-6-methoxy- 1,4-benzoquinol + S-Adenosyl-L-homocysteine + proton | cytosol | 2.1.1.201 | - | -
2-Octaprenyl-3-methyl-6-methoxy-1,4-benzoquinol hydroxylase (anaerobic) | 2-Octaprenyl-3-methyl-6-methoxy- 1,4-benzoquinol + 2 ATP + 3 Water + Nicotinamide adenine dinucleotide -> 2-Octaprenyl-3-methyl-5-hydroxy-6-methoxy-1,4-benzoquinol + 2 ADP + 3 proton + Nicotinamide adenine dinucleotide - reduced + 2 hydrogenphosphate | cytosol | 1.14.13.- | - | -
Chorismate pyruvate lyase | chorismate -> 4-hydroxybenzoate + Pyruvate | cytosol | 4.1.3.40 | 1116053.3.4441_1.peg | -
Hydroxybenzoate octaprenyltransferase | 4-hydroxybenzoate + all-trans-Octaprenyl diphosphate -> 3-Octaprenyl-4-hydroxybenzoate + Diphosphate | cytosol | 2.5.1.39 | 1116053.3.4442_4.peg | -
Octaprenyl-hydroxybenzoate decarboxylase | 3-Octaprenyl-4-hydroxybenzoate + proton -> 2-Octaprenylphenol + Carbon dioxide | cytosol | 4.1.1.- | 1116053.3.4230_6.peg | -
R04987 | 2-Octaprenylphenol + proton + Nicotinamide adenine dinucleotide phosphate - reduced + O2 -> 2-Octaprenyl-6-hydroxyphenol + Water + Nicotinamide adenine dinucleotide phosphate | cytosol | 1.14.13.- | 1116053.3.3196.peg | -
2-Octaprenylphenol hydroxylase (anaerobic) | 2-Octaprenylphenol + 2 ATP + 3 Water + Nicotinamide adenine dinucleotide -> 2-Octaprenyl-6-hydroxyphenol + 2 ADP + 3 proton + Nicotinamide adenine dinucleotide - reduced + 2 hydrogenphosphate | cytosol | - | - | -
2 succinyl 6 hydroxy 2 4 cyclohexadiene 1 carboxylate synthase | 2-Oxoglutarate + proton + Isochorismate <-> 2-Succinyl-6-hydroxy-2,4-cyclohexadiene-1-carboxylate + Carbon dioxide + Pyruvate | cytosol | 4.2.99.20, 2.2.1.9 | - | -
O-succinylbenzoate-CoA synthase | 2-Succinyl-6-hydroxy-2,4-cyclohexadiene-1-carboxylate -> Water + o-Succinylbenzoate | cytosol | 4.2.1.- | 1116053.3.2541.peg | -
o-succinylbenzoate-CoA ligase | ATP + Coenzyme A + o-Succinylbenzoate -> AMP + Diphosphate + O-Succinylbenzoyl-CoA | cytosol | 6.2.1.26 | 1116053.3.2540.peg | -
1,4-dihydroxy-2-naphthoyl-CoA synthase | proton + O-Succinylbenzoyl-CoA -> 1,4-Dihydroxy-2-naphthoyl-CoA + Water | cytosol | - | ECP02999177_RS12925 | -
1,4-dihydroxy-2-naphthoyl-CoA hydrolase | 1,4-Dihydroxy-2-naphthoyl-CoA + Water -> Coenzyme A + 1,4-Dihydroxy-2-naphthoate + proton | cytosol | - | 1116053.3.1930.peg | -
naphthoate synthase | O-Succinylbenzoyl-CoA -> Coenzyme A + 1,4-Dihydroxy-2-naphthoate | cytosol | 4.1.3.36 | 1116053.3.2542.peg | -
isochorismate synthase | chorismate <-> Isochorismate | cytosol | 5.4.99.6 | 1116053.3.2545.peg | -
2-succinyl-5-enolpyruvyl-6-hydroxy-3-cyclohexene-1-carboxylic-acid synthase | 2-Oxoglutarate + proton + Isochorismate -> 2-Succinyl-5-enolpyruvyl-6-hydroxy-3-cyclohexene-1-carboxylate + Carbon dioxide | cytosol | 2.2.1.9 | 1116053.3.2544.peg | -
2-succinyl-6-hydroxy-2,4-cyclohexadiene-1-carboxylate synthase | 2-Succinyl-5-enolpyruvyl-6-hydroxy-3-cyclohexene-1-carboxylate -> 2-Succinyl-6-hydroxy-2,4-cyclohexadiene-1-carboxylate + Pyruvate | cytosol | 4.2.99.20 | 1116053.3.2543.peg | -

Genes: 1116053.3.694_16.peg, 1116053.3.3197.peg, 1116053.3.4222.peg, 1116053.3.4441_1.peg, 1116053.3.4324.peg, ECP02999177_RS12925, 1116053.3.2513_11.peg, 1116053.3.4442_4.peg, 1116053.3.2545.peg, 1116053.3.1930.peg, 1116053.3.3196.peg, 1116053.3.2542.peg, 1116053.3.4230_6.peg, 1116053.3.2544.peg, 1116053.3.2543.peg, 1116053.3.2540.peg, 1116053.3.2541.peg

Subsystem: Ubiquinone and other terpenoid-quinone biosynthesis